EMBL GEMs Acholeplasma modicum ATCC 29102: Membrane Metabolism
Organism: Acholeplasma modicum ATCC 29102
9 reactions.
The model file names no subsystems; reactions are grouped by the subsystem or pathway that their identifiers have in BiGG, VMH, KEGG or MetaCyc, so a group may be only a fragment of its pathway.

1. FASm220
   3 H+ + (S)-Methylmalonyl-CoA + 2 NADPH + Arachidic acid => CO2 + CoA + H2O + 2 NADP+ + Methyl behenic acid  (cytosol)

2. FASm240
   3 H+ + (S)-Methylmalonyl-CoA + 2 NADPH + Methyl behenic acid => CO2 + CoA + H2O + 2 NADP+ + Dimethyl lignoceric acid  (cytosol)

3. FASm260
   3 H+ + (S)-Methylmalonyl-CoA + 2 NADPH + Dimethyl lignoceric acid => CO2 + CoA + H2O + 2 NADP+ + Tri-methyl hexacosanoate  (cytosol)

4. FASm280
   3 H+ + (S)-Methylmalonyl-CoA + 2 NADPH + Tri-methyl hexacosanoate => CO2 + CoA + H2O + 2 NADP+ + Tetra-methyl octacosanoate  (cytosol)

5. PDIMAS
   2 H+ + 2 Tetra-methyl octacosanoate + Phthiocerol A => 2 H2O + Phthiocerol dimycocerosate A (Mtb)  (cytosol)

6. PREPTHS
   14 H+ + 2 Malonyl-CoA + 2 (S)-Methylmalonyl-CoA + 10 NADPH + Eicosanoyl-ACP (n-C20:0) => 2 CO2 + 4 CoA + 5 H2O + 10 NADP+ + Phthiocerol precursor bound ACP  (cytosol)

7. PREPHACPH
   H2O + Phthiocerol precursor bound ACP => Acyl carrier protein + H+ + Phthiocerol precursor  (cytosol)

8. PHTHDLS
   H+ + Phthiocerol precursor => CO2 + Phthiodolone  (cytosol)

9. PHTHS
   S-Adenosyl-L-methionine + NADPH + Phthiodolone => S-Adenosyl-L-homocysteine + NADP+ + Phthiocerol A  (cytosol)